Ubiquinone and other terpenoid-quinone biosynthesis in Limosilactobacillus oris DSM 4864
Subsystem of Lactobacillus oris DSM 4864 (Tjmoutinho/Lactobacillus), a genome-scale metabolic model of Limosilactobacillus oris DSM 4864. It holds 9 reactions and 3 genes.
The model file names no subsystems; reactions are grouped by the subsystem or pathway that their identifiers have in BiGG, VMH, KEGG or MetaCyc, so a group may be only a fragment of its pathway.

reaction | equation | compartment | EC | gene rule | PMID
L-Tyrosine:2-oxoglutarate aminotransferase | 2-Oxoglutarate + L-Tyrosine <=> L-Glutamate + p-hydroxyphenylpyruvate | cytosol | 2.6.1.1, 2.6.1.5, 2.6.1.57 | 1423779_._3_._peg_._1346 | -
O-Succinylbenzoate:CoA ligase (AMP-forming) | ATP + CoA + Succinylbenzoate => PPi + AMP + H+ + Succinylbenzoyl-CoA | cytosol | 6.2.1.26 | 1423779_._3_._peg_._1097 | -
4-(2-carboxyphenyl)-4-oxobutanoyl-CoA dehydratase (cyclizing) | H+ + Succinylbenzoyl-CoA => H2O + 1,4-Dihydroxy-2-naphthoyl-CoA | cytosol | 4.1.3.36 | 1423779_._3_._peg_._1098 | -
rxn03397_c | S-Adenosyl-L-methionine + 2-Octaprenyl-6-methoxy-1,4-benzoquinone => S-Adenosyl-homocysteine + H+ + 2-Octaprenyl-3-methyl-6-methoxy-1,4-benzoquinone | cytosol | 2.1.1.201 | - | -
2-Octaprenyl-3-methyl-6-methoxy-1,4-benzoquinone ,NADPH2:oxygen oxidoreductase | NADPH + O2 + H+ + 2-Octaprenyl-3-methyl-6-methoxy-1,4-benzoquinone => H2O + NADP + 2-Octaprenyl-3-methyl-5-hydroxy-6-methoxy-1,4-benzoquinone | cytosol | 1.14.13.- | - | -
3-demethylubiquinone-9 3-o-methyltransferase | S-Adenosyl-L-methionine + 2-Octaprenyl-3-methyl-5-hydroxy-6-methoxy-1,4-benzoquinone => S-Adenosyl-homocysteine + H+ + Ubiquinone-8 | cytosol | 2.1.1.64 | - | -
all-trans-octaprenyl-diphosphate:4-hydroxybenzoate 3-octaprenyltransferase | 4-Hydroxybenzoate + Farnesylfarnesylgeraniol => PPi + H+ + 3-Octaprenyl-4-hydroxybenzoate | cytosol | 2.5.1.-, 2.5.1.39 | - | -
3-octaprenyl-4-hydroxybenzoate carboxy-lyase | H+ + 3-Octaprenyl-4-hydroxybenzoate => CO2 + 2-Octaprenylphenol | cytosol | 4.1.1.- | - | -
S-adenosyl-L-methionine:3-(all-trans-octaprenyl)benzene-1,2-diol 2-O-methyltransferase | S-Adenosyl-L-methionine + 2-Octaprenyl-6-hydroxyphenol => S-Adenosyl-homocysteine + H+ + 2-Octaprenyl-6-methoxyphenol | cytosol | 2.1.1.222 | - | -

Genes: 1423779_._3_._peg_._1346, 1423779_._3_._peg_._1098, 1423779_._3_._peg_._1097